# Methane metabolism - Providencia stuartii BE2467
KEGG pathway psta00680
Organism: Providencia stuartii BE2467 (Prokaryotes > Bacteria > Enterobacteria > Providencia)
Genes are placed on KEGG's reference pathway by orthology. The organism may not use every step.
Only part of this genome's gene assignments is listed here.
Class: Metabolism > Energy metabolism

Serine biosynthesis, glycerate-3P => serine (module M00020, complete in this genome)
1. 3-Phospho-D-glycerate => 3-Phosphonooxypyruvate. 3-Phospho-D-glycerate + NAD+ <=> 3-Phosphonooxypyruvate + NADH + H+ (R01513, EC 1.1.1.95). Catalysed by D-3-phosphoglycerate dehydrogenase / 2-oxoglutarate reductase: BGK56_06880, BGK56_12935.
2. 3-Phosphonooxypyruvate => O-Phospho-L-serine. O-Phospho-L-serine + 2-Oxoglutarate <=> 3-Phosphonooxypyruvate + L-Glutamate (R04173, EC 2.6.1.52). Catalysed by phosphoserine aminotransferase: BGK56_19450.
3. O-Phospho-L-serine => L-Serine. O-Phospho-L-serine + H2O <=> L-Serine + Orthophosphate (R00582, EC 3.1.3.3). Catalysed by phosphoserine phosphatase: BGK56_10420.

Formaldehyde assimilation, xylulose monophosphate pathway (module M00344, partly present)
1. Formaldehyde => Glycerone. Reaction R01440.
2. Glycerone => Glycerone phosphate. Reaction R01011.
3. Glycerone phosphate <=> D-Fructose 1,6-bisphosphate. D-Fructose 1,6-bisphosphate <=> Glycerone phosphate + D-Glyceraldehyde 3-phosphate (R01068, EC 4.1.2.13). Catalysed by fructose-bisphosphate aldolase, class II: BGK56_09655; fructose-bisphosphate aldolase, class I: BGK56_04230.
4. D-Fructose 1,6-bisphosphate => D-Fructose 6-phosphate. D-Fructose 1,6-bisphosphate + H2O <=> D-Fructose 6-phosphate + Orthophosphate (R00762, EC 3.1.3.11). Catalysed by fructose-1,6-bisphosphatase II: BGK56_00820; fructose-1,6-bisphosphatase I: BGK56_15010.

Further reactions
  Glycine => L-Serine. 5,10-Methylenetetrahydrofolate + Glycine + H2O <=> Tetrahydrofolate + L-Serine (R00945, EC 2.1.2.1). Catalysed by glycine hydroxymethyltransferase: BGK56_06395.
  2-Phospho-D-glycerate <=> Phosphoenolpyruvate. 2-Phospho-D-glycerate <=> Phosphoenolpyruvate + H2O (R00658, EC 4.2.1.11). Catalysed by enolase 1/2/3: BGK56_07905.
  Phosphoenolpyruvate => Oxaloacetate. Orthophosphate + Oxaloacetate <=> H2O + Phosphoenolpyruvate + CO2 (R00345, EC 4.1.1.31). Catalysed by phosphoenolpyruvate carboxylase: BGK56_14090.
  Oxaloacetate => (S)-Malate. (S)-Malate + NAD+ <=> Oxaloacetate + NADH + H+ (R00342, EC 1.1.1.37). Catalysed by malate dehydrogenase: BGK56_15030.
  Acetate <=> Acetyl phosphate. ATP + Acetate <=> ADP + Acetyl phosphate (R00315, EC 2.7.2.1). Catalysed by acetate kinase: BGK56_05775.
  Acetyl phosphate <=> Acetyl-CoA. Acetyl-CoA + Orthophosphate <=> CoA + Acetyl phosphate (R00230, EC 2.3.1.8). Catalysed by phosphate acetyltransferase: BGK56_05780.
  Acetate <=> Acetyl-CoA. ATP + Acetate + CoA <=> AMP + Diphosphate + Acetyl-CoA (R00235, EC 6.2.1.1). Catalysed by acetyl-CoA synthetase: BGK56_13135.
  (2R)-3-Sulfolactate => 3-Sulfopyruvate. (2R)-3-Sulfolactate + NAD+ <=> 3-Sulfopyruvate + NADH + H+ (R07136, EC 1.1.1.37). Catalysed by malate dehydrogenase: BGK56_15030.
  D-Fructose 6-phosphate => D-Fructose 1,6-bisphosphate. ATP + D-Fructose 6-phosphate <=> ADP + D-Fructose 1,6-bisphosphate (R00756, EC 2.7.1.11). Catalysed by 6-phosphofructokinase 1: BGK56_13925.
  L-Serine => 5,10-Methylenetetrahydromethanopterin. L-Serine + 5,6,7,8-Tetrahydromethanopterin <=> 5,10-Methylenetetrahydromethanopterin + Glycine + H2O (R09099, EC 2.1.2.1). Catalysed by glycine hydroxymethyltransferase: BGK56_06395.
  2-Phospho-D-glycerate <=> 3-Phospho-D-glycerate (R01518, EC 5.4.2.11). Catalysed by 2,3-bisphosphoglycerate-dependent phosphoglycerate mutase: gpmA (BGK56_18685); 2,3-bisphosphoglycerate-dependent phosphoglycerate mutase: BGK56_10380.
  Formate => CO2. Formate + NAD+ <=> H+ + CO2 + NADH (R00519, EC 1.17.1.9). Catalysed by formate dehydrogenase major subunit: BGK56_13505, BGK56_13510.
  Pyruvate => Phosphoenolpyruvate. ATP + Pyruvate + H2O <=> AMP + Phosphoenolpyruvate + Orthophosphate (R00199, EC 2.7.9.2). Catalysed by pyruvate, water dikinase: BGK56_01520.
  S-(Hydroxymethyl)glutathione => S-Formylglutathione. S-(Hydroxymethyl)glutathione + NAD+ <=> S-Formylglutathione + NADH + H+ (R06983, EC 1.1.1.284). Catalysed by S-(hydroxymethyl)glutathione dehydrogenase / alcohol dehydrogenase: BGK56_02775, BGK56_21440.
  S-Formylglutathione => Formate. S-Formylglutathione + H2O <=> Formate + Glutathione (R00527, EC 3.1.2.12). Catalysed by S-formylglutathione hydrolase: BGK56_02780, BGK56_21430.

Modules complete in this genome
  Serine biosynthesis, glycerate-3P => serine (M00020)
